Model Exported from COBRA Toolbox (emilpaulitz/PCM): Plastoquinone biosynthesis
Organism: an organism or community that the file does not name
16 reactions and 10 genes.

1. L-tyrosine:2-oxoglutarate aminotransferase (R00734_EXP_1), EC 2.6.1.1, 2.6.1.9
   alpha-Ketoglutarate, 2-Oxoglutarate + H+, proton + L-Tyrosine + 0.00417876 prot_P0DI07 -> Glutamate + 3-(4-Hydroxyphenyl)pyruvate  (chloroplast)
   Genes: At1g71920

2. L-tyrosine:2-oxoglutarate aminotransferase (reversible) (R00734_REV_EXP_1), EC 2.6.1.1, 2.6.1.9
   Glutamate + 3-(4-Hydroxyphenyl)pyruvate + 0.0225682 prot_P0DI07 -> alpha-Ketoglutarate, 2-Oxoglutarate + H+, proton + L-Tyrosine  (chloroplast)
   Genes: At1g71920

3. L-tyrosine:2-oxoglutarate aminotransferase (R00734_EXP_2), EC 2.6.1.1, 2.6.1.9
   alpha-Ketoglutarate, 2-Oxoglutarate + H+, proton + L-Tyrosine + 0.00456989 prot_Q9SIE1 -> Glutamate + 3-(4-Hydroxyphenyl)pyruvate  (chloroplast)
   Genes: At2g22250

4. L-tyrosine:2-oxoglutarate aminotransferase (reversible) (R00734_REV_EXP_2), EC 2.6.1.1, 2.6.1.9
   Glutamate + 3-(4-Hydroxyphenyl)pyruvate + 0.0246806 prot_Q9SIE1 -> alpha-Ketoglutarate, 2-Oxoglutarate + H+, proton + L-Tyrosine  (chloroplast)
   Genes: At2g22250

5. L-tyrosine:2-oxoglutarate aminotransferase (R00734_EXP_3), EC 2.6.1.1, 2.6.1.9
   alpha-Ketoglutarate, 2-Oxoglutarate + H+, proton + L-Tyrosine + 0.00446514 prot_P46248 -> Glutamate + 3-(4-Hydroxyphenyl)pyruvate  (chloroplast)
   Genes: At4g31990

6. L-tyrosine:2-oxoglutarate aminotransferase (reversible) (R00734_REV_EXP_3), EC 2.6.1.1, 2.6.1.9
   Glutamate + 3-(4-Hydroxyphenyl)pyruvate + 0.0241149 prot_P46248 -> alpha-Ketoglutarate, 2-Oxoglutarate + H+, proton + L-Tyrosine  (chloroplast)
   Genes: At4g31990

7. L-tyrosine:2-oxoglutarate aminotransferase (R00734_EXP_4), EC 2.6.1.1, 2.6.1.9
   alpha-Ketoglutarate, 2-Oxoglutarate + H+, proton + L-Tyrosine + 0.00417876 prot_B9DHD3 -> Glutamate + 3-(4-Hydroxyphenyl)pyruvate  (chloroplast)
   Genes: At5g10330

8. L-tyrosine:2-oxoglutarate aminotransferase (reversible) (R00734_REV_EXP_4), EC 2.6.1.1, 2.6.1.9
   Glutamate + 3-(4-Hydroxyphenyl)pyruvate + 0.0225682 prot_B9DHD3 -> alpha-Ketoglutarate, 2-Oxoglutarate + H+, proton + L-Tyrosine  (chloroplast)
   Genes: At5g10330

9. L-tyrosine:2-oxoglutarate aminotransferase (R00734_EXP_5), EC 2.6.1.1, 2.6.1.9
   alpha-Ketoglutarate, 2-Oxoglutarate + H+, proton + L-Tyrosine + 0.00438656 prot_P46644 -> Glutamate + 3-(4-Hydroxyphenyl)pyruvate  (chloroplast)
   Genes: At5g11520

10. L-tyrosine:2-oxoglutarate aminotransferase (reversible) (R00734_REV_EXP_5), EC 2.6.1.1, 2.6.1.9
   Glutamate + 3-(4-Hydroxyphenyl)pyruvate + 0.0236905 prot_P46644 -> alpha-Ketoglutarate, 2-Oxoglutarate + H+, proton + L-Tyrosine  (chloroplast)
   Genes: At5g11520

11. all-trans-nonaprenyl-diphosphate:homogentisate nonaprenyltransferase (decarboxylating); 2.5.1.117 (reversible) (R08782_REV)
   Diphosphate, Pyrophosphate + 3 H+, proton + 2-Methyl-6-solanyl-1,4-benzoquinol + CO2, carbon dioxide + 38.1419 prot_Q1ACB3 -> Homogentisate + all-trans-Nonaprenyl diphosphate  (chloroplast)
   Genes: At3g11945

12. all-trans-nonaprenyl-diphosphate:homogentisate nonaprenyltransferase (decarboxylating); 2.5.1.117 (R08782)
   Homogentisate + all-trans-Nonaprenyl diphosphate + 2.91902 prot_Q1ACB3 -> Diphosphate, Pyrophosphate + 3 H+, proton + 2-Methyl-6-solanyl-1,4-benzoquinol + CO2, carbon dioxide  (chloroplast)
   Genes: At3g11945

13. geranylgeranyl-diphosphate:isopentenyl-diphosphate transtransferase (adding 5 isopentenyl units; 2.5.1.85 (R09251_EXP_1)
   3 H+, proton + 5 [PR0101] Isopentenyl_diphosphate + Geranylgeranyl_diphosphate + 0.430649 prot_Q76FS5 -> 5 Diphosphate, Pyrophosphate + all-trans-Nonaprenyl diphosphate  (chloroplast)
   Genes: At1g17050

14. geranylgeranyl-diphosphate:isopentenyl-diphosphate transtransferase (adding 5 isopentenyl units; 2.5.1.85 (R09251_EXP_2)
   3 H+, proton + 5 [PR0101] Isopentenyl_diphosphate + Geranylgeranyl_diphosphate + 0.4159 prot_Q8S948 -> 5 Diphosphate, Pyrophosphate + all-trans-Nonaprenyl diphosphate  (chloroplast)
   Genes: At1g78510

15. S-adenosyl-L-methionine:2-methyl-6-solanyl-1,4-benzoquinol C3-methyltransferase (R10709), EC 2.1.1.295
   2-Methyl-6-solanyl-1,4-benzoquinol + S-Adenosylmethionine + 0.150496 prot_Q9LY74 -> H+, proton + Plastoquinol-9 + Adenosylhomocysteine  (chloroplast)
   Genes: At3g63410

16. 4-hydroxyphenylpyruvate:oxygen oxidoreductase (hydroxylating,decarboxylating); 1.13.11.27 (R02521)
   O2, oxygen + 3-(4-Hydroxyphenyl)pyruvate + 7.53333 prot_P93836 -> Homogentisate + CO2, carbon dioxide  (chloroplast)
   Genes: At1g06570

Genes: At1g71920, At2g22250, At4g31990, At5g10330, At5g11520, At1g06570, At3g11945, At1g17050, At1g78510, At3g63410